Metabolic pathways - Streptomyces spinosirectus (part 3 of 10)
KEGG pathway sspn01100
Organism: Streptomyces spinosirectus (Prokaryotes > Bacteria > Actinomycetota > Streptomyces)
Derived from the reference map by orthology, which does not show that the pathway is active here.

[Coenzyme A biosynthesis, pantothenate => CoA (module M00120, complete in this genome)]
1) Pantothenate <=> D-4'-Phosphopantothenate. ATP + Pantothenate <=> ADP + D-4'-Phosphopantothenate (R03018, EC 2.7.1.33). Catalysed by type I pantothenate kinase: coaA (LXH13_17225); type III pantothenate kinase: LXH13_18810.
2) D-4'-Phosphopantothenate <=> (R)-4'-Phosphopantothenoyl-L-cysteine. CTP + D-4'-Phosphopantothenate + L-Cysteine <=> CMP + Diphosphate + (R)-4'-Phosphopantothenoyl-L-cysteine (R04231, EC 6.3.2.5). Catalysed by phosphopantothenoylcysteine decarboxylase / phosphopantothenate---cysteine ligase: coaBC (LXH13_07285).
3) (R)-4'-Phosphopantothenoyl-L-cysteine <=> Pantetheine 4'-phosphate. (R)-4'-Phosphopantothenoyl-L-cysteine <=> Pantetheine 4'-phosphate + CO2 (R03269, EC 4.1.1.36). Catalysed by phosphopantothenoylcysteine decarboxylase / phosphopantothenate---cysteine ligase: coaBC.
4) Pantetheine 4'-phosphate <=> Dephospho-CoA. ATP + Pantetheine 4'-phosphate <=> Diphosphate + Dephospho-CoA (R03035, EC 2.7.7.3). Catalysed by pantetheine-phosphate adenylyltransferase: coaD (LXH13_28285).
5) Dephospho-CoA <=> CoA. ATP + Dephospho-CoA <=> ADP + CoA (R00130, EC 2.7.1.24). Catalysed by dephospho-CoA kinase: coaE (LXH13_10440).

[Biotin biosynthesis, pimeloyl-ACP/CoA => biotin (module M00123, complete in this genome)]
1) Pimeloyl-[acyl-carrier protein] <=> 8-Amino-7-oxononanoate. Pimeloyl-[acyl-carrier protein] + L-Alanine <=> 8-Amino-7-oxononanoate + Acyl-carrier protein + CO2 (R10124, EC 2.3.1.47). Catalysed by 8-amino-7-oxononanoate synthase: LXH13_05675.
2) New starting compound: Pimeloyl-CoA <=> 8-Amino-7-oxononanoate. Pimeloyl-CoA + L-Alanine <=> 8-Amino-7-oxononanoate + CoA + CO2 (R03210, EC 2.3.1.47). Catalysed by 8-amino-7-oxononanoate synthase: LXH13_05675.
3) 8-Amino-7-oxononanoate <=> 7,8-Diaminononanoate. S-Adenosyl-L-methionine + 8-Amino-7-oxononanoate <=> S-Adenosyl-4-methylthio-2-oxobutanoate + 7,8-Diaminononanoate (R03231, EC 2.6.1.62). Catalysed by adenosylmethionine---8-amino-7-oxononanoate aminotransferase: LXH13_05685.
4) 7,8-Diaminononanoate <=> Dethiobiotin. ATP + 7,8-Diaminononanoate + CO2 <=> ADP + Orthophosphate + Dethiobiotin (R03182, EC 6.3.3.3). Catalysed by dethiobiotin synthetase: bioD (LXH13_05690).
5) Dethiobiotin <=> Biotin. Dethiobiotin + Sulfur donor + 2 S-Adenosyl-L-methionine + 2 e- + 2 H+ <=> Biotin + 2 L-Methionine + 2 5'-Deoxyadenosine (R01078, EC 2.8.1.6). Catalysed by biotin synthase: bioB (LXH13_05680).

[GABA (gamma-Aminobutyrate) shunt (module M00027, complete in this genome)]
1) L-Glutamate <=> 4-Aminobutanoate. L-Glutamate <=> 4-Aminobutanoate + CO2 (R00261, EC 4.1.1.15). Catalysed by glutamate decarboxylase: LXH13_18980.
2) 4-Aminobutanoate <=> Succinate semialdehyde. 4-Aminobutanoate + 2-Oxoglutarate <=> Succinate semialdehyde + L-Glutamate (R01648, EC 2.6.1.19). Catalysed by 4-aminobutyrate aminotransferase: LXH13_31505, LXH13_34095; 4-aminobutyrate aminotransferase / (S)-3-amino-2-methylpropionate transaminase / 5-aminovalerate transaminase: gabT (LXH13_28720).
3) Succinate semialdehyde <=> Succinate. Succinate semialdehyde + NAD+ + H2O <=> Succinate + NADH + H+ (R00713, EC 1.2.1.16). Catalysed by succinate-semialdehyde dehydrogenase / glutarate-semialdehyde dehydrogenase: LXH13_01950, LXH13_05445, LXH13_17005, LXH13_34100. Alternatively: Succinate semialdehyde + NADP+ + H2O <=> Succinate + NADPH + H+ (R00714, EC 1.2.1.16, 1.2.1.79). Catalysed by succinate-semialdehyde dehydrogenase / glutarate-semialdehyde dehydrogenase: LXH13_01950, LXH13_05445, LXH13_17005, LXH13_34100.

[Adenine ribonucleotide biosynthesis, IMP => ADP,ATP (module M00049, complete in this genome)]
1) IMP <=> N6-(1,2-Dicarboxyethyl)-AMP. GTP + IMP + L-Aspartate <=> GDP + Orthophosphate + N6-(1,2-Dicarboxyethyl)-AMP (R01135, EC 6.3.4.4). Catalysed by adenylosuccinate synthase: LXH13_19645.
2) N6-(1,2-Dicarboxyethyl)-AMP <=> AMP. N6-(1,2-Dicarboxyethyl)-AMP <=> Fumarate + AMP (R01083, EC 4.3.2.2). Catalysed by adenylosuccinate lyase: purB.
3) AMP <=> ADP. ATP + AMP <=> 2 ADP (R00127, EC 2.7.4.3). Catalysed by adenylate kinase: LXH13_17295.
4) ADP <=> ATP. ATP + NDP <=> ADP + Nucleoside triphosphate (R00331, EC 2.7.4.6). Catalysed by nucleoside-diphosphate kinase: ndk.

[Assimilatory sulfate reduction, sulfate => H2S (module M00176, complete in this genome)]
1) Sulfate <=> Adenylyl sulfate. ATP + Sulfate <=> Diphosphate + Adenylyl sulfate (R00529, EC 2.7.7.4). Catalysed by sulfate adenylyltransferase subunit 1: LXH13_30825; sulfate adenylyltransferase subunit 2: cysD (LXH13_29780), cysD (LXH13_30830).
2) Adenylyl sulfate <=> 3'-Phosphoadenylyl sulfate. ATP + Adenylyl sulfate <=> ADP + 3'-Phosphoadenylyl sulfate (R00509, EC 2.7.1.25). Catalysed by adenylylsulfate kinase: cysC (LXH13_29995), cysC (LXH13_30835).
3) 3'-Phosphoadenylyl sulfate <=> Sulfite. Thioredoxin + 3'-Phosphoadenylyl sulfate <=> Thioredoxin disulfide + Sulfite + Adenosine 3',5'-bisphosphate (R02021, EC 1.8.4.8). Catalysed by phosphoadenosine phosphosulfate reductase: LXH13_30840.
4) Sulfite <=> Hydrogen sulfide. Hydrogen sulfide + 6 Oxidized ferredoxin + 3 H2O <=> Sulfite + 6 Reduced ferredoxin + 6 H+ (R00859, EC 1.8.7.1). Catalysed by sulfite reductase (ferredoxin): LXH13_30850.

[UDP-Glc biosynthesis, Glc => UDP-Glc (module M00549, complete in this genome)]
1) alpha-D-Glucose <=> alpha-D-Glucose 6-phosphate. Reaction R01786 (LXH13_04225, LXH13_11190, LXH13_22660, LXH13_30435, LXH13_31405), as in step 1 of module M00001. Alternatively: Reaction R02189 (LXH13_25730), as in step 1 of module M00001.
2) alpha-D-Glucose 6-phosphate <=> D-Glucose 1-phosphate. D-Glucose 1-phosphate <=> alpha-D-Glucose 6-phosphate (R00959, EC 5.4.2.2). Catalysed by phosphoglucomutase: pgm (LXH13_36695).
3) D-Glucose 1-phosphate <=> UDP-glucose. UTP + D-Glucose 1-phosphate <=> Diphosphate + UDP-glucose (R00289, EC 2.7.7.9). Catalysed by UTP--glucose-1-phosphate uridylyltransferase: galU (LXH13_23765).

[Glycine cleavage system (module M00621, complete in this genome)]
1) Glycine + Lipoylprotein <=> [Protein]-S8-aminomethyldihydrolipoyllysine + CO2 (R03425, EC 1.4.4.2). Catalysed by glycine cleavage system P protein (glycine dehydrogenase): gcvP (LXH13_06760).
2) [Protein]-S8-aminomethyldihydrolipoyllysine + Tetrahydrofolate <=> Dihydrolipoylprotein + 5,10-Methylenetetrahydrofolate + Ammonia (R04125, EC 2.1.2.10). Catalysed by glycine cleavage system T protein (aminomethyltransferase): gcvT (LXH13_27670).
3) Dihydrolipoylprotein <=> Lipoylprotein. Dihydrolipoylprotein + NAD+ <=> Lipoylprotein + NADH + H+ (R03815, EC 1.8.1.4). Catalysed by dihydrolipoyl dehydrogenase: lpdA.
4) From the substrate of step 2: Glycine + Tetrahydrofolate <=> Ammonia + 5,10-Methylenetetrahydrofolate. Glycine + Tetrahydrofolate + NAD+ <=> 5,10-Methylenetetrahydrofolate + Ammonia + CO2 + NADH + H+ (R01221, EC 1.4.1.27). Catalysed by glycine cleavage system P protein (glycine dehydrogenase): gcvP; dihydrolipoyl dehydrogenase: lpdA; glycine cleavage system T protein (aminomethyltransferase): gcvT; glycine cleavage system H protein: gcvH (LXH13_27665).

[Galactose degradation, Leloir pathway, galactose => alpha-D-glucose-1P (module M00632, complete in this genome)]
1) D-Galactose <=> alpha-D-Galactose (R10619, EC 5.1.3.3). Catalysed by aldose 1-epimerase: LXH13_12910, LXH13_13005, LXH13_19730.
2) alpha-D-Galactose <=> alpha-D-Galactose 1-phosphate. ATP + alpha-D-Galactose <=> ADP + alpha-D-Galactose 1-phosphate (R01092, EC 2.7.1.6). Catalysed by galactokinase: galK (LXH13_24005).
3) alpha-D-Galactose 1-phosphate + UDP-glucose <=> UDP-alpha-D-galactose + D-Glucose 1-phosphate. UDP-glucose + alpha-D-Galactose 1-phosphate <=> D-Glucose 1-phosphate + UDP-alpha-D-galactose (R00955, EC 2.7.7.12). Catalysed by UDPglucose--hexose-1-phosphate uridylyltransferase: galT (LXH13_23995).
4) UDP-alpha-D-galactose <=> UDP-glucose. UDP-glucose <=> UDP-alpha-D-galactose (R00291, EC 5.1.3.2). Catalysed by UDP-glucose 4-epimerase: LXH13_18580, galE (LXH13_24000), galE (LXH13_24785), galE (LXH13_33285), LXH13_34775.

[Leucine biosynthesis, 2-oxoisovalerate => 2-oxoisocaproate (module M00432, complete in this genome)]
1) 3-Methyl-2-oxobutanoic acid + Acetyl-CoA <=> alpha-Isopropylmalate. alpha-Isopropylmalate + CoA <=> Acetyl-CoA + 3-Methyl-2-oxobutanoic acid + H2O (R01213, EC 2.3.3.13). Catalysed by 2-isopropylmalate synthase: leuA (LXH13_13665), LXH13_27610, cimA (LXH13_28010).
2) alpha-Isopropylmalate => (2R,3S)-3-Isopropylmalate. alpha-Isopropylmalate <=> 2-Isopropylmaleate + H2O (R03968, EC 4.2.1.33). Catalysed by 3-isopropylmalate/(R)-2-methylmalate dehydratase large subunit: leuC (LXH13_28180); 3-isopropylmalate/(R)-2-methylmalate dehydratase small subunit: leuD (LXH13_28185). Then: (2R,3S)-3-Isopropylmalate <=> 2-Isopropylmaleate + H2O (R04001, EC 4.2.1.33). Catalysed by 3-isopropylmalate/(R)-2-methylmalate dehydratase large subunit: leuC; 3-isopropylmalate/(R)-2-methylmalate dehydratase small subunit: leuD.
3) (2R,3S)-3-Isopropylmalate <=> 4-Methyl-2-oxopentanoate. (2R,3S)-3-Isopropylmalate + NAD+ <=> (2S)-2-Isopropyl-3-oxosuccinate + NADH + H+ (R04426, EC 1.1.1.85). Catalysed by 3-isopropylmalate dehydrogenase: LXH13_27960. Then: 4-Methyl-2-oxopentanoate + CO2 <=> (2S)-2-Isopropyl-3-oxosuccinate (R01652). Non-enzymatic.

[dTDP-L-Rha biosynthesis, Glc-1P => dTDP-L-Rha (module M00793, complete in this genome)]
1) D-Glucose 1-phosphate <=> dTDP-glucose. dTTP + D-Glucose 1-phosphate <=> Diphosphate + dTDP-glucose (R02328, EC 2.7.7.24). Catalysed by glucose-1-phosphate thymidylyltransferase: LXH13_14070, LXH13_16490, LXH13_34865, LXH13_36125.
2) dTDP-glucose <=> dTDP-4-oxo-6-deoxy-D-glucose. dTDP-glucose <=> dTDP-4-oxo-6-deoxy-D-glucose + H2O (R06513, EC 4.2.1.46). Catalysed by dTDP-glucose 4,6-dehydratase: rfbB (LXH13_14075), rfbB (LXH13_16495), rfbB (LXH13_36130).
3) dTDP-4-oxo-6-deoxy-D-glucose <=> dTDP-4-dehydro-beta-L-rhamnose (R06514, EC 5.1.3.13). Catalysed by dTDP-4-dehydrorhamnose 3,5-epimerase: rfbC (LXH13_16480), rfbC (LXH13_36145).
4) dTDP-4-dehydro-beta-L-rhamnose <=> dTDP-L-rhamnose. dTDP-L-rhamnose + NADP+ <=> dTDP-4-dehydro-beta-L-rhamnose + NADPH + H+ (R02777, EC 1.1.1.133). Catalysed by dTDP-4-dehydrorhamnose reductase: rfbD (LXH13_16500), rfbD (LXH13_36135).

[Lipoic acid biosynthesis, plants and bacteria, octanoyl-ACP => dihydrolipoyl-E2/H (module M00881, complete in this genome)]
1) Octanoyl-[acp] <=> [Lipoyl-carrier protein E2]-N6-octanoyl-L-lysine. Octanoyl-[acp] + Lipoyl-carrier protein E2 <=> [Lipoyl-carrier protein E2]-N6-octanoyl-L-lysine + Acyl-carrier protein (R12427, EC 2.3.1.181). Catalysed by lipoyl(octanoyl) transferase: lipB (LXH13_11520).
2) [Lipoyl-carrier protein E2]-N6-octanoyl-L-lysine <=> Enzyme N6-(dihydrolipoyl)lysine. [Lipoyl-carrier protein E2]-N6-octanoyl-L-lysine + [Fe-S] cluster scaffold protein carrying a [4Fe-4S]2+ cluster + 2 S-Adenosyl-L-methionine + 2 Reduced [2Fe-2S] ferredoxin + 8 H+ <=> Enzyme N6-(dihydrolipoyl)lysine + [Fe-S] cluster scaffold protein + 2 Hydrogen sulfide + 4 Fe2+ + 2 L-Methionine + 2 5'-Deoxyadenosine + 2 Oxidized [2Fe-2S] ferredoxin (R12423, EC 2.8.1.8). Catalysed by lipoyl synthase: lipA (LXH13_11525).
3) From the substrate of step 1: Octanoyl-[acp] <=> [Glycine cleavage system H]-N6-octanoyl-L-lysine. Octanoyl-[acp] + Glycine cleavage system H <=> [Glycine cleavage system H]-N6-octanoyl-L-lysine + Acyl-carrier protein (R12428, EC 2.3.1.181). Catalysed by lipoyl(octanoyl) transferase: lipB.
4) [Glycine cleavage system H]-N6-octanoyl-L-lysine <=> Dihydrolipoylprotein. [Glycine cleavage system H]-N6-octanoyl-L-lysine + [Fe-S] cluster scaffold protein carrying a [4Fe-4S]2+ cluster + 2 S-Adenosyl-L-methionine + 2 Reduced [2Fe-2S] ferredoxin + 8 H+ <=> Dihydrolipoylprotein + [Fe-S] cluster scaffold protein + 2 Hydrogen sulfide + 4 Fe2+ + 2 L-Methionine + 2 5'-Deoxyadenosine + 2 Oxidized [2Fe-2S] ferredoxin (R12424, EC 2.8.1.8). Catalysed by lipoyl synthase: lipA.

[Proline metabolism (module M00972, complete in this genome)]
1) L-Ornithine <=> L-Glutamate 5-semialdehyde. L-Ornithine + 2-Oxoglutarate <=> L-Glutamate 5-semialdehyde + L-Glutamate (R00667, EC 2.6.1.13). Catalysed by ornithine--oxo-acid transaminase: rocD (LXH13_05575), LXH13_33370.
2) L-Glutamate 5-semialdehyde <=> (S)-1-Pyrroline-5-carboxylate. L-Glutamate 5-semialdehyde <=> (S)-1-Pyrroline-5-carboxylate + H2O (R03314). Non-enzymatic.
3) (S)-1-Pyrroline-5-carboxylate <=> L-Proline. L-Proline + NAD+ <=> (S)-1-Pyrroline-5-carboxylate + NADH + H+ (R01248, EC 1.5.1.2). Catalysed by pyrroline-5-carboxylate reductase: proC (LXH13_18650). Alternatively: L-Proline + NADP+ <=> (S)-1-Pyrroline-5-carboxylate + NADPH + H+ (R01251, EC 1.5.1.2). Catalysed by pyrroline-5-carboxylate reductase: proC.
4) L-Proline <=> (S)-1-Pyrroline-5-carboxylate. L-Proline + Quinone <=> (S)-1-Pyrroline-5-carboxylate + Hydroquinone (R01253, EC 1.5.5.2). Catalysed by proline dehydrogenase: LXH13_27945.

[Serine biosynthesis, glycerate-3P => serine (module M00020, complete in this genome)]
1) 3-Phospho-D-glycerate <=> 3-Phosphonooxypyruvate. 3-Phospho-D-glycerate + NAD+ <=> 3-Phosphonooxypyruvate + NADH + H+ (R01513, EC 1.1.1.95). Catalysed by D-3-phosphoglycerate dehydrogenase / 2-oxoglutarate reductase: LXH13_14685, serA (LXH13_27915).
2) 3-Phosphonooxypyruvate <=> O-Phospho-L-serine. O-Phospho-L-serine + 2-Oxoglutarate <=> 3-Phosphonooxypyruvate + L-Glutamate (R04173, EC 2.6.1.52). Catalysed by phosphoserine aminotransferase: serC (LXH13_22920).
3) O-Phospho-L-serine <=> L-Serine. O-Phospho-L-serine + H2O <=> L-Serine + Orthophosphate (R00582, EC 3.1.3.3). Catalysed by phosphoserine phosphatase: serB (LXH13_09315), LXH13_20755.

[C10-C20 isoprenoid biosynthesis, bacteria (module M00364, complete in this genome)]
1) Dimethylallyl diphosphate + Isopentenyl diphosphate <=> Geranyl diphosphate. Dimethylallyl diphosphate + Isopentenyl diphosphate <=> Diphosphate + Geranyl diphosphate (R01658, EC 2.5.1.1). Catalysed by geranylgeranyl diphosphate synthase, type I: LXH13_02405, LXH13_26705, LXH13_33340.
2) Geranyl diphosphate + Isopentenyl diphosphate <=> trans,trans-Farnesyl diphosphate. Geranyl diphosphate + Isopentenyl diphosphate <=> Diphosphate + trans,trans-Farnesyl diphosphate (R02003, EC 2.5.1.10). Catalysed by geranylgeranyl diphosphate synthase, type I: LXH13_02405, LXH13_26705, LXH13_33340.
3) trans,trans-Farnesyl diphosphate + Isopentenyl diphosphate <=> Geranylgeranyl diphosphate. trans,trans-Farnesyl diphosphate + Isopentenyl diphosphate <=> Diphosphate + Geranylgeranyl diphosphate (R02061, EC 2.5.1.29). Catalysed by geranylgeranyl diphosphate synthase, type I: LXH13_02405, LXH13_26705, LXH13_33340.

[Proline biosynthesis, glutamate => proline (module M00015, complete in this genome)]
1) L-Glutamate <=> L-Glutamyl 5-phosphate. ATP + L-Glutamate <=> ADP + L-Glutamyl 5-phosphate (R00239, EC 2.7.2.11). Catalysed by glutamate 5-kinase: proB (LXH13_14245).
2) L-Glutamyl 5-phosphate <=> L-Glutamate 5-semialdehyde. L-Glutamate 5-semialdehyde + Orthophosphate + NADP+ <=> L-Glutamyl 5-phosphate + NADPH + H+ (R03313, EC 1.2.1.41). Catalysed by glutamate-5-semialdehyde dehydrogenase: LXH13_14235.
3) L-Glutamate 5-semialdehyde <=> (S)-1-Pyrroline-5-carboxylate. L-Glutamate 5-semialdehyde <=> (S)-1-Pyrroline-5-carboxylate + H2O (R03314). Non-enzymatic.
4) (S)-1-Pyrroline-5-carboxylate <=> L-Proline. Reaction R01251 (proC), as in step 3 of module M00972.

[Propanoyl-CoA metabolism, propanoyl-CoA => succinyl-CoA (module M00741, complete in this genome)]
1) Propanoyl-CoA <=> (S)-Methylmalonyl-CoA. ATP + Propanoyl-CoA + HCO3- <=> ADP + Orthophosphate + (S)-Methylmalonyl-CoA (R01859, EC 6.4.1.3). Catalysed by acetyl-CoA/propionyl-CoA/long-chain acyl-CoA carboxylase, biotin carboxylase, biotin carboxyl carrier protein: LXH13_16195; propionyl-CoA/long-chain acyl-CoA carboxylase carboxyl transferase subunit: LXH13_16175; acyl-CoA carboxylase epsilon subunit: LXH13_16180.
2) (S)-Methylmalonyl-CoA <=> (R)-Methylmalonyl-CoA. (R)-Methylmalonyl-CoA <=> (S)-Methylmalonyl-CoA (R02765, EC 5.1.99.1). Catalysed by methylmalonyl-CoA/ethylmalonyl-CoA epimerase: mce (LXH13_27280).
3) (R)-Methylmalonyl-CoA <=> Succinyl-CoA (R00833, EC 5.4.99.2). Catalysed by methylmalonyl-CoA mutase: scpA (LXH13_26985), LXH13_26990; methylmalonyl-CoA mutase, N-terminal domain: LXH13_16425.

[Betaine biosynthesis, choline => betaine (module M00555, complete in this genome)]
1) Choline <=> Betaine aldehyde. Choline + Acceptor <=> Betaine aldehyde + Reduced acceptor (R01025, EC 1.1.99.1). Catalysed by choline dehydrogenase: betA (LXH13_05260).
2) Betaine aldehyde <=> Betaine. Betaine aldehyde + NAD+ + H2O <=> Betaine + NADH + 2 H+ (R02565, EC 1.2.1.8). Catalysed by betaine-aldehyde dehydrogenase: LXH13_03535, LXH13_05245, LXH13_16755, LXH13_28575, LXH13_28675. Alternatively: Betaine aldehyde + NADP+ + H2O <=> Betaine + NADPH + 2 H+ (R02566, EC 1.2.1.8). Catalysed by betaine-aldehyde dehydrogenase: LXH13_03535, LXH13_05245, LXH13_16755, LXH13_28575, LXH13_28675.

[Pyruvate oxidation, pyruvate => acetyl-CoA (module M00307, complete in this genome)]
1) Pyruvate + Thiamin diphosphate => 2-(alpha-Hydroxyethyl)thiamine diphosphate. Pyruvate + Thiamin diphosphate <=> 2-(alpha-Hydroxyethyl)thiamine diphosphate + CO2 (R00014, EC 1.2.4.1, 2.2.1.6). Catalysed by pyruvate dehydrogenase E1 component: aceE (LXH13_11465), aceE (LXH13_12815); acetolactate synthase I/II/III large subunit: LXH13_01235, LXH13_15420, LXH13_27900; acetolactate synthase I/III small subunit: ilvN.
2) 2-(alpha-Hydroxyethyl)thiamine diphosphate + Enzyme N6-(lipoyl)lysine <=> [Dihydrolipoyllysine-residue acetyltransferase] S-acetyldihydrolipoyllysine + Thiamin diphosphate (R03270, EC 1.2.4.1). Catalysed by pyruvate dehydrogenase E1 component: aceE.
3) [Dihydrolipoyllysine-residue acetyltransferase] S-acetyldihydrolipoyllysine => Acetyl-CoA + Enzyme N6-(dihydrolipoyl)lysine. Acetyl-CoA + Enzyme N6-(dihydrolipoyl)lysine <=> CoA + [Dihydrolipoyllysine-residue acetyltransferase] S-acetyldihydrolipoyllysine (R02569, EC 2.3.1.12). Catalysed by pyruvate dehydrogenase E2 component (dihydrolipoyllysine-residue acetyltransferase): sucB (LXH13_11455), LXH13_37965.
Alternative to steps 1-3: Pyruvate <=> Acetyl-CoA. Pyruvate + CoA + NAD+ <=> Acetyl-CoA + CO2 + NADH + H+ (R00209, EC 1.2.1.104). Catalysed by pyruvate dehydrogenase E1 component: aceE; dihydrolipoyl dehydrogenase: lpdA; pyruvate dehydrogenase E2 component (dihydrolipoyllysine-residue acetyltransferase): sucB, LXH13_37965. Alternatively: 2 Reduced ferredoxin + Acetyl-CoA + CO2 + 2 H+ <=> 2 Oxidized ferredoxin + Pyruvate + CoA (R01196, EC 1.2.7.11). Catalysed by 2-oxoglutarate/2-oxoacid ferredoxin oxidoreductase subunit alpha: LXH13_17700; 2-oxoglutarate/2-oxoacid ferredoxin oxidoreductase subunit beta: LXH13_17705.
4) Enzyme N6-(dihydrolipoyl)lysine <=> Enzyme N6-(lipoyl)lysine. Reaction R07618 (lpdA), as in step 6 of module M00009.

[Phosphatidylethanolamine (PE) biosynthesis, PA => PS => PE (module M00093, complete in this genome)]
1) Phosphatidate <=> CDP-diacylglycerol. CTP + Phosphatidate <=> Diphosphate + CDP-diacylglycerol (R01799, EC 2.7.7.41). Catalysed by phosphatidate cytidylyltransferase: LXH13_28505.
2) CDP-diacylglycerol <=> Phosphatidylserine. CDP-diacylglycerol + L-Serine <=> CMP + Phosphatidylserine (R01800, EC 2.7.8.8). Catalysed by CDP-diacylglycerol---serine O-phosphatidyltransferase: pssA (LXH13_31670).
3) Phosphatidylserine <=> Phosphatidylethanolamine. Phosphatidylserine <=> Phosphatidylethanolamine + CO2 (R02055, EC 4.1.1.65). Catalysed by phosphatidylserine decarboxylase: LXH13_31675.

[GDP-Man biosynthesis, Fru-6P => GDP-Man (module M01000, complete in this genome)]
1) D-Fructose 6-phosphate <=> D-Mannose 6-phosphate. D-Mannose 6-phosphate <=> D-Fructose 6-phosphate (R00772, EC 5.3.1.8). Catalysed by mannose-6-phosphate isomerase: manA (LXH13_24620).
2) D-Mannose 6-phosphate <=> D-Mannose 1-phosphate (R01818, EC 5.4.2.8). Catalysed by phosphomannomutase: LXH13_16230, LXH13_24605; mannose-1-phosphate guanylyltransferase / phosphomannomutase: LXH13_06810.
3) D-Mannose 1-phosphate <=> GDP-mannose. GTP + D-Mannose 1-phosphate <=> Diphosphate + GDP-mannose (R00885, EC 2.7.7.13). Catalysed by mannose-1-phosphate guanylyltransferase: LXH13_24550; mannose-1-phosphate guanylyltransferase / phosphomannomutase: LXH13_06810.

[GABA biosynthesis, eukaryotes, putrescine => GABA (module M00135, complete in this genome)]
1) Putrescine <=> N-Acetylputrescine. Reaction R01156. No gene is listed for this step.
2) N-Acetylputrescine <=> N4-Acetylaminobutanal. N-Acetylputrescine + H2O + Oxygen <=> N4-Acetylaminobutanal + Ammonia + Hydrogen peroxide (R04025, EC 1.4.3.4). Catalysed by monoamine oxidase: LXH13_03530, LXH13_23210.
3) N4-Acetylaminobutanal <=> 4-Acetamidobutanoate. N4-Acetylaminobutanal + NAD+ + H2O <=> 4-Acetamidobutanoate + NADH + H+ (R05050, EC 1.2.1.3). Catalysed by aldehyde dehydrogenase (NAD+): LXH13_01685, LXH13_02645, LXH13_08705, LXH13_12540, LXH13_16250, LXH13_18995.
4) 4-Acetamidobutanoate <=> 4-Aminobutanoate. Reaction R01987. No gene is listed for this step.

[Cysteine biosynthesis, homocysteine + serine => cysteine (module M00338, complete in this genome)]
1) L-Serine + L-Homocysteine <=> L-Cystathionine. L-Serine + L-Homocysteine <=> L-Cystathionine + H2O (R01290, EC 4.2.1.22). Catalysed by cystathionine beta-synthase: LXH13_24300.
2) L-Cystathionine <=> L-Cysteine. L-Cystathionine + H2O <=> L-Cysteine + Ammonia + 2-Oxobutanoate (R01001, EC 4.4.1.1). Catalysed by cystathionine gamma-lyase: LXH13_20770.

[Phosphate acetyltransferase-acetate kinase pathway, acetyl-CoA => acetate (module M00579, complete in this genome)]
1) Acetyl-CoA <=> Acetyl phosphate. Acetyl-CoA + Orthophosphate <=> CoA + Acetyl phosphate (R00230, EC 2.3.1.8). Catalysed by phosphate acetyltransferase: pta (LXH13_27380).
2) Acetyl phosphate <=> Acetate. ATP + Acetate <=> ADP + Acetyl phosphate (R00315, EC 2.7.2.1). Catalysed by acetate kinase: LXH13_27375.

[Reductive citrate cycle (Arnon-Buchanan cycle) (module M00173, partly present)]
1) Acetyl-CoA <=> Pyruvate. Reaction R01196 (LXH13_17700, LXH13_17705), as in the alternative to steps 1-3 of module M00307.
2) Pyruvate <=> Phosphoenolpyruvate. ATP + Pyruvate + Orthophosphate <=> AMP + Phosphoenolpyruvate + Diphosphate (R00206, EC 2.7.9.1). Catalysed by pyruvate, orthophosphate dikinase: ppdK (LXH13_13420).
3) Phosphoenolpyruvate <=> Oxaloacetate. Orthophosphate + Oxaloacetate <=> H2O + Phosphoenolpyruvate + CO2 (R00345, EC 4.1.1.31). Catalysed by phosphoenolpyruvate carboxylase: ppc (LXH13_24050).
Alternative to steps 2-3: Pyruvate <=> Oxaloacetate. ATP + Pyruvate + HCO3- <=> ADP + Orthophosphate + Oxaloacetate (R00344, EC 6.4.1.1). Catalysed by pyruvate carboxylase: LXH13_05300.
4) Oxaloacetate <=> (S)-Malate. Reaction R00342 (LXH13_16790), as in step 10 of module M00009.
5) (S)-Malate <=> Fumarate. Reaction R01082 (LXH13_25685, LXH13_25680), as in step 9 of module M00009.
6) Fumarate <=> Succinate. Reaction R02164 (sdhA, LXH13_25860, LXH13_34575, LXH13_34985, LXH13_37990, LXH13_16595, LXH13_25855, LXH13_34580, sdhC, LXH13_34570, LXH13_16585), as in step 8 of module M00009.
7) Succinate <=> Succinyl-CoA. Reaction R00405 (sucD, sucC), as in step 7 of module M00009.
8) Succinyl-CoA <=> 2-Oxoglutarate. Reaction R01197 (LXH13_17700, LXH13_17705), as in the alternative to steps 4-5 of module M00009.
9) 2-Oxoglutarate <=> Isocitrate. Reaction R00267 (LXH13_34175), as in step 3 of module M00009.
10) Isocitrate <=> cis-Aconitate. Reaction R01900 (acnA), as in step 2 of module M00009.
11) cis-Aconitate <=> Citrate. Reaction R01325 (acnA), as in step 2 of module M00009.
12) Citrate <=> (3S)-Citryl-CoA. Reaction R01322. No gene is listed for this step.
13) (3S)-Citryl-CoA <=> Oxaloacetate + Acetyl-CoA. Reaction R00354. No gene is listed for this step.

[Cobalamin biosynthesis, anaerobic, uroporphyrinogen III => sirohydrochlorin => cobyrinate a,c-diamide (module M00924, partly present)]
1) Uroporphyrinogen III <=> Precorrin 2. Reaction R03194 (cobA, LXH13_18535), as in step 6 of module M00846.
2) Precorrin 2 <=> Sirohydrochlorin. Reaction R03947 (cobA), as in step 7 of module M00846.
3) Sirohydrochlorin <=> Cobalt-sirohydrochlorin. Sirohydrochlorin + Cobalt ion <=> Cobalt-sirohydrochlorin + 2 H+ (R05807, EC 4.99.1.3). Catalysed by sirohydrochlorin cobaltochelatase: LXH13_09580.
4) Cobalt-sirohydrochlorin <=> Cobalt-factor III. Cobalt-sirohydrochlorin + S-Adenosyl-L-methionine <=> Cobalt-factor III + S-Adenosyl-L-homocysteine (R05808, EC 2.1.1.151). Catalysed by precorrin-2/cobalt-factor-2 C20-methyltransferase: cobI (LXH13_09550).
5) Cobalt-factor III <=> Cobalt-precorrin 4. S-Adenosyl-L-methionine + Cobalt-factor III + Reduced acceptor <=> S-Adenosyl-L-homocysteine + Cobalt-precorrin 4 + Acceptor (R11580, EC 2.1.1.272). Catalysed by cobalt-precorrin 5A hydrolase / cobalt-factor III methyltransferase / precorrin-3B C17-methyltransferase: cobJ (LXH13_09570).
6) Cobalt-precorrin 4 <=> Cobalt-precorrin 5A. Cobalt-precorrin 4 + S-Adenosyl-L-methionine <=> Cobalt-precorrin 5A + S-Adenosyl-L-homocysteine (R05810, EC 2.1.1.271). Catalysed by precorrin-4/cobalt-precorrin-4 C11-methyltransferase: cobM (LXH13_09560).
7) Cobalt-precorrin 5A <=> Cobalt-precorrin 5B. Cobalt-precorrin 5A + H2O <=> Cobalt-precorrin 5B + Acetaldehyde (R07772, EC 3.7.1.12). Catalysed by cobalt-precorrin 5A hydrolase / cobalt-factor III methyltransferase / precorrin-3B C17-methyltransferase: cobJ.
8) Cobalt-precorrin 5B <=> Cobalt-precorrin 6. Reaction R07773. No gene is listed for this step.
9) Cobalt-precorrin 6 <=> Cobalt-dihydro-precorrin 6. Cobalt-precorrin 6 + NADH + H+ <=> Cobalt-dihydro-precorrin 6 + NAD+ (R05812, EC 1.3.1.106). Catalysed by precorrin-6A/cobalt-precorrin-6A reductase: LXH13_33865.
10) Cobalt-dihydro-precorrin 6 <=> Cobalt-precorrin 7. Cobalt-dihydro-precorrin 6 + S-Adenosyl-L-methionine <=> Cobalt-precorrin 7 + S-Adenosyl-L-homocysteine + CO2 (R07774, EC 2.1.1.196). Catalysed by precorrin-6B C5,15-methyltransferase / cobalt-precorrin-6B C5,C15-methyltransferase: cbiE (LXH13_07730), cbiE (LXH13_09565).
11) Cobalt-precorrin 7 <=> Cobalt-precorrin 8. Cobalt-precorrin 7 + S-Adenosyl-L-methionine <=> Cobalt-precorrin 8 + S-Adenosyl-L-homocysteine (R07775, EC 2.1.1.289). Catalysed by precorrin-6B C5,15-methyltransferase / cobalt-precorrin-6B C5,C15-methyltransferase: cbiE.
12) Cobalt-precorrin 8 <=> Cobyrinate (R05814, EC 5.4.99.60). Catalysed by precorrin-8X/cobalt-precorrin-8 methylmutase: LXH13_09575.
13) Cobyrinate <=> Cob(II)yrinate a,c diamide. Cobyrinate + 2 L-Glutamine + 2 ATP + 2 H2O <=> Cob(II)yrinate a,c diamide + 2 L-Glutamate + 2 ADP + 2 Orthophosphate (R05815, EC 6.3.5.11). Catalysed by cobyrinic acid a,c-diamide synthase: LXH13_09545.

[Tetrahydrofolate biosynthesis, GTP => THF (module M00126, partly present)]
1) GTP <=> Formamidopyrimidine nucleoside triphosphate. GTP + H2O <=> Formamidopyrimidine nucleoside triphosphate (R00428, EC 3.5.4.16). Catalysed by GTP cyclohydrolase IA: folE (LXH13_18925).
2) Formamidopyrimidine nucleoside triphosphate <=> 2,5-Diaminopyrimidine nucleoside triphosphate. Formamidopyrimidine nucleoside triphosphate + H2O <=> 2,5-Diaminopyrimidine nucleoside triphosphate + Formate (R05046, EC 3.5.4.16). Catalysed by GTP cyclohydrolase IA: folE.
3) 2,5-Diaminopyrimidine nucleoside triphosphate <=> 2,5-Diamino-6-(5'-triphosphoryl-3',4'-trihydroxy-2'-oxopentyl)-amino-4-oxopyrimidine (R05048, EC 3.5.4.16). Catalysed by GTP cyclohydrolase IA: folE.
4) 2,5-Diamino-6-(5'-triphosphoryl-3',4'-trihydroxy-2'-oxopentyl)-amino-4-oxopyrimidine <=> 7,8-Dihydroneopterin 3'-triphosphate. 7,8-Dihydroneopterin 3'-triphosphate + H2O <=> 2,5-Diamino-6-(5'-triphosphoryl-3',4'-trihydroxy-2'-oxopentyl)-amino-4-oxopyrimidine (R04639, EC 3.5.4.16). Catalysed by GTP cyclohydrolase IA: folE.
5) 7,8-Dihydroneopterin 3'-triphosphate <=> Dihydroneopterin phosphate. Reaction R04638. No gene is listed for this step.
6) Dihydroneopterin phosphate <=> 7,8-Dihydroneopterin. Reaction R04621. No gene is listed for this step.
Alternative to steps 5-6: 7,8-Dihydroneopterin 3'-triphosphate <=> 7,8-Dihydroneopterin. 7,8-Dihydroneopterin 3'-triphosphate + 3 H2O <=> 7,8-Dihydroneopterin + 3 Orthophosphate (R04620, EC 3.1.3.1). Catalysed by alkaline phosphatase D: LXH13_05830, LXH13_10890, LXH13_14275.
7) 7,8-Dihydroneopterin <=> 6-(Hydroxymethyl)-7,8-dihydropterin. 7,8-Dihydroneopterin <=> Glycolaldehyde + 6-(Hydroxymethyl)-7,8-dihydropterin (R03504, EC 4.1.2.25). Catalysed by 7,8-dihydroneopterin aldolase/epimerase/oxygenase: folB (LXH13_18910).
8) 6-(Hydroxymethyl)-7,8-dihydropterin <=> 6-Hydroxymethyl-7,8-dihydropterin diphosphate. ATP + 6-(Hydroxymethyl)-7,8-dihydropterin <=> AMP + 6-Hydroxymethyl-7,8-dihydropterin diphosphate (R03503, EC 2.7.6.3). Catalysed by 2-amino-4-hydroxy-6-hydroxymethyldihydropteridine diphosphokinase: folK (LXH13_18915).
9) From the product of step 7: 6-(Hydroxymethyl)-7,8-dihydropterin <=> Dihydropteroate. 6-(Hydroxymethyl)-7,8-dihydropterin + 4-Aminobenzoate <=> Dihydropteroate + H2O (R03066, EC 2.5.1.15). Catalysed by dihydropteroate synthase: folP (LXH13_05145), folP (LXH13_18900), folP (LXH13_26120).
10) From the product of step 8: 6-Hydroxymethyl-7,8-dihydropterin diphosphate <=> Dihydropteroate. 6-Hydroxymethyl-7,8-dihydropterin diphosphate + 4-Aminobenzoate <=> Diphosphate + Dihydropteroate (R03067, EC 2.5.1.15). Catalysed by dihydropteroate synthase: folP.
11) Dihydropteroate <=> Dihydrofolate. ATP + Dihydropteroate + L-Glutamate <=> ADP + Orthophosphate + Dihydrofolate (R02237, EC 6.3.2.12, 6.3.2.17). Catalysed by dihydrofolate synthase / folylpolyglutamate synthase: LXH13_14485.
12) Dihydrofolate <=> Tetrahydrofolate. Reaction R00936 or R00939. No gene is listed for this step.

[Cobalamin biosynthesis, aerobic, uroporphyrinogen III => precorrin 2 => cobyrinate a,c-diamide (module M00925, partly present)]
1) Uroporphyrinogen III <=> Precorrin 2. Reaction R03194 (cobA, LXH13_18535), as in step 6 of module M00846.
2) Precorrin 2 <=> Precorrin 3A. S-Adenosyl-L-methionine + Precorrin 2 <=> S-Adenosyl-L-homocysteine + Precorrin 3A + H+ (R03948, EC 2.1.1.130). Catalysed by precorrin-2/cobalt-factor-2 C20-methyltransferase: cobI.
3) Precorrin 3A <=> Precorrin 3B. Reaction R05217. No gene is listed for this step.
4) Precorrin 3B <=> Precorrin 4. S-Adenosyl-L-methionine + Precorrin 3B <=> S-Adenosyl-L-homocysteine + Precorrin 4 (R05180, EC 2.1.1.131). Catalysed by cobalt-precorrin 5A hydrolase / cobalt-factor III methyltransferase / precorrin-3B C17-methyltransferase: cobJ.
5) Precorrin 4 <=> Precorrin 5. S-Adenosyl-L-methionine + Precorrin 4 <=> S-Adenosyl-L-homocysteine + Precorrin 5 (R05181, EC 2.1.1.133). Catalysed by precorrin-4/cobalt-precorrin-4 C11-methyltransferase: cobM.
6) Precorrin 5 <=> Precorrin 6X. Precorrin 6X + Acetate + S-Adenosyl-L-homocysteine <=> Precorrin 5 + S-Adenosyl-L-methionine + H2O (R05219, EC 2.1.1.152). Catalysed by precorrin-6A synthase: cobF (LXH13_33870).
7) Precorrin 6X <=> Precorrin 6Y. Precorrin 6Y + NADP+ <=> Precorrin 6X + NADPH + H+ (R05150, EC 1.3.1.54). Catalysed by precorrin-6A/cobalt-precorrin-6A reductase: LXH13_33865.
8) Precorrin 6Y <=> Precorrin 8X. 2 S-Adenosyl-L-methionine + Precorrin 6Y <=> 2 S-Adenosyl-L-homocysteine + Precorrin 8X + CO2 (R05149, EC 2.1.1.132). Catalysed by precorrin-6B C5,15-methyltransferase / cobalt-precorrin-6B C5,C15-methyltransferase: cbiE.
9) Precorrin 8X <=> Hydrogenobyrinate (R05177, EC 5.4.99.61). Catalysed by precorrin-8X/cobalt-precorrin-8 methylmutase: LXH13_09575.
10) Hydrogenobyrinate <=> Hydrogenobyrinate a,c diamide. Hydrogenobyrinate + 2 L-Glutamine + 2 ATP + 2 H2O <=> Hydrogenobyrinate a,c diamide + 2 Orthophosphate + 2 L-Glutamate + 2 ADP (R05224, EC 6.3.5.9). Catalysed by cobyrinic acid a,c-diamide synthase: LXH13_09545.
11) Hydrogenobyrinate a,c diamide <=> Cob(II)yrinate a,c diamide. Hydrogenobyrinate a,c diamide + Cobalt ion + ATP + H2O <=> Cob(II)yrinate a,c diamide + Orthophosphate + ADP + H+ (R05227, EC 6.6.1.2). Catalysed by cobaltochelatase CobN: cobN (LXH13_09530).
